Flagellar assembly - Chlamydia trachomatis L2c
KEGG pathway cto02040
Organism: Chlamydia trachomatis L2c (Prokaryotes > Bacteria > Chlamydiota > Chlamydia)
Derived from the reference map by orthology, which does not show that the pathway is active here.
Class: Cellular Processes > Cell motility

[Genes]
- CTL2C_268: type III secretion system protein [K02409]
- CTL2C_419: type III secretory flagellar biosynthesis [K02411]
- CTL2C_31: putative ATP synthase hrpB6 [K02412; EC 7.4.2.8]
- epaO (CTL2C_334): conserved hypothetical protein [K02417]
- CTL2C_898: flagellar biosynthesis protein flhA [K02400]
- CTL2C_772: RNA polymerase sigma factor rpoD [K03086]
- rpoN (CTL2C_169): RNA polymerase sigma-54 factor [K03092]
- CTL2C_214: RNA polymerase sigma factor whiG [K02405]
